One subsystem of SRR9206104.asm1 (Gibbons-Lab/2021_microbiome_course_data), a genome-scale metabolic model of an organism or community that the file does not name: 17 reactions and 8 genes.
The model file names no subsystems; reactions are grouped by the subsystem or pathway that their identifiers have in BiGG, VMH, KEGG or MetaCyc, so a group may be only a fragment of its pathway.

reaction | equation | compartment | EC | gene rule | PMID
Ampicilin  transport out via proton antiport TtgABC system  cytoplasmexternal | Ampicillin [cytosol] + H+ [periplasm] → Ampicillin [extracellular space] + H+ [cytosol] | several | - | k141_923_8 or (k141_1084_70 and k141_850_273 and k141_850_274) | -
Ampicilin  transport out via proton antiport TtgABC system  periplasmexternal | Ampicillin [periplasm] + H+ [periplasm] → Ampicillin [extracellular space] + H+ [cytosol] | several | - | k141_923_8 or (k141_1084_70 and k141_850_273 and k141_850_274) | -
Chloramphenicol extrusion | Chloramphenicol [cytosol] + H+ [periplasm] → Chloramphenicol [extracellular space] + H+ [cytosol] | several | - | k141_923_8 or (k141_1084_70 and k141_850_273 and k141_850_274) | -
Chloramphenicol extrusion via ABC system | ATP [cytosol] + Chloramphenicol [cytosol] + H2O [cytosol] → ADP [cytosol] + Chloramphenicol [extracellular space] + H+ [cytosol] + Phosphate [cytosol] | several | - | k141_692_245 | -
Formaldehyde extrusion pump | Formaldehyde [cytosol] + H+ [periplasm] → Formaldehyde [extracellular space] + H+ [cytosol] | several | - | k141_1085_551 and k141_852_184 | -
Indole transport out via proton antiport  cytosolexternal | H+ [periplasm] + Indole [cytosol] → H+ [cytosol] + Indole [extracellular space] | several | - | k141_923_8 or (k141_1084_70 and k141_850_273 and k141_850_274) | -
Indole transport out via proton antiport  periplasmexternal | H+ [periplasm] + Indole [periplasm] → H+ [cytosol] + Indole [extracellular space] | several | - | k141_923_8 or (k141_1084_70 and k141_850_273 and k141_850_274) | -
M xylene  transport out via proton antiport  cytosolexternal | H+ [periplasm] + M-Xylene [cytosol] → H+ [cytosol] + M-Xylene [extracellular space] | several | - | k141_923_8 or (k141_1084_70 and k141_850_273 and k141_850_274) | -
M xylene transport out via proton antiport  periplasmexternal | H+ [periplasm] + M-Xylene [periplasm] → H+ [cytosol] + M-Xylene [extracellular space] | several | - | k141_923_8 or (k141_1084_70 and k141_850_273 and k141_850_274) | -
Phenylethanol extrusiont via ABC system | ATP [cytosol] + H2O [cytosol] + Phenylethyl alcohol [cytosol] → ADP [cytosol] + H+ [cytosol] + Phenylethyl alcohol [extracellular space] + Phosphate [cytosol] | several | - | k141_692_245 | -
P xylene  transport out via proton antiport  cytosolexternal | H+ [periplasm] + P-methyltoluene [cytosol] → H+ [cytosol] + P-methyltoluene [extracellular space] | several | - | k141_923_8 or (k141_1084_70 and k141_850_273 and k141_850_274) | -
P xylene transport out via proton antiport  periplasmexternal | H+ [periplasm] + P-methyltoluene [periplasm] → H+ [cytosol] + P-methyltoluene [extracellular space] | several | - | k141_923_8 or (k141_1084_70 and k141_850_273 and k141_850_274) | -
Toluene  transport out via proton antiport  cytosolexternal | H+ [periplasm] + Toluene [cytosol] → H+ [cytosol] + Toluene [extracellular space] | several | - | k141_923_8 or (k141_1084_70 and k141_850_273 and k141_850_274) | -
Toluene  transport out via proton antiport  cytosolperiplasm | H+ [periplasm] + Toluene [cytosol] → H+ [cytosol] + Toluene [periplasm] | several | - | k141_850_292 | -
Toluene transport out via proton antiport  periplasmexternal | H+ [periplasm] + Toluene [periplasm] → H+ [cytosol] + Toluene [extracellular space] | several | - | k141_923_8 or (k141_1084_70 and k141_850_273 and k141_850_274) | -
Tetracycline transport via TtgABC  system | H+ [periplasm] + Tetracycline [cytosol] → H+ [cytosol] + Tetracycline [extracellular space] | several | - | k141_923_8 or (k141_1084_70 and k141_850_273 and k141_850_274) | -
Tetracycline Efflux  MSF | H+ [periplasm] + Tetracycline [cytosol] → H+ [cytosol] + Tetracycline [periplasm] | several | - | k141_850_292 | -

Genes: k141_923_8, k141_1084_70, k141_850_273, k141_850_274, k141_692_245, k141_1085_551, k141_852_184, k141_850_292

Subsystem: Transport, solvent extrusion